One subsystem of m9-EX_fer_e:2.91Context_Model (extrevaro/e-merlin), a genome-scale metabolic model of Pseudomonas putida KT2440: 6 reactions and 10 genes.
The model file names no subsystems; reactions are grouped by the subsystem or pathway that their identifiers have in BiGG, VMH, KEGG or MetaCyc, so a group may be only a fragment of its pathway.

reaction | equation | compartment | EC | gene rule | PMID
L-asparaginase | L-Asparagine + H2O -> L-Aspartate + Ammonium | periplasm | 3.5.1.1, 3.5.1.38, 3.5.5.4 | PP_2453 | -
Alanine racemase | L-Alanine <-> D-Alanine | cytosol | 5.1.1.1 | PP_3722 or PP_5269 | -
L-alanine transaminase | 2-Oxoglutarate + L-Alanine <-> L-Glutamate + Pyruvate | cytosol | 2.6.1.2 | PP_0817 or PP_1872 | -
Aspartate transaminase | 2-Oxoglutarate + L-Aspartate <-> L-Glutamate + Oxaloacetate | cytosol | 2.6.1.1 | PP_1972 or PP_3721 | -
L-asparaginase | L-Asparagine + H2O -> L-Aspartate + Ammonium | cytosol | 3.5.1.1, 3.5.1.38, 3.5.5.4 | PP_0495 or PP_1160 | -
Asparagine synthase (glutamine-hydrolysing) | L-Aspartate + ATP C10H12N5O13P3 + L-Glutamine + H2O -> AMP C10H12N5O7P + L-Asparagine + L-Glutamate + H+ + Diphosphate | cytosol | 6.3.5.4 | PP_1750 | -

Genes: PP_0495, PP_1160, PP_2453, PP_1750, PP_3722, PP_5269, PP_0817, PP_1872, PP_1972, PP_3721

Subsystem: Alanine and Aspartate Metabolism